One subsystem of model_carveme (Halo-GEM), a genome-scale metabolic model of an organism that the file does not name: 7 reactions and 3 genes.
The model file names no subsystems; reactions are grouped by the subsystem or pathway that their identifiers have in BiGG, VMH, KEGG or MetaCyc, so a group may be only a fragment of its pathway.

1. Benzoate 1,2-dioxygenase, EC 1.14.12.10
   H+ + Nicotinamide adenine dinucleotide - reduced + O2 + Benzoate → Nicotinamide adenine dinucleotide + Cis-1,2-Dihydroxycyclohexa-3,5-diene-1-carboxylate  (cytosol)
   Genes: G_g2355

2. 1,2-dihydrodihydroxybenzoate dehydrogenase, EC 1.3.1.25
   Nicotinamide adenine dinucleotide + Cis-1,2-Dihydroxycyclohexa-3,5-diene-1-carboxylate → CO2 + Nicotinamide adenine dinucleotide - reduced + Catechol  (cytosol)

3. Catechol 1,2-dioxygenase;, EC 1.13.11.1
   O2 + Catechol → 2 H+ + Cis,cis-Muconate  (cytosol)

4. Muconate cycloisomerase, EC 5.5.1.1
   H+ + Cis,cis-Muconate ⇌ Mucolactone  (cytosol)
   Genes: G_g1609

5. Mucolactone isomerase, EC 5.3.3.4
   Mucolactone ⇌ 5-Oxo-4,5-dihydrofuran-2-acetate  (cytosol)

6. 3-oxoadipate enol-lactone hydrolase, EC 3.1.1.24
   H2O + 5-Oxo-4,5-dihydrofuran-2-acetate → H+ + 3-Oxoadipate  (cytosol)
   Genes: G_g1579

7. 3-oxoadipate CoA-transferase, EC 2.8.3.6
   Succinyl-CoA + 3-Oxoadipate → 3-Oxoadipyl-CoA + Succinate  (cytosol)

Subsystem: Aromatic Compounds Degradation, B Ketoadipate pathway